One subsystem of 490.6 (emmamglass/Bacterial_Pathogens_GENRE_Database), a genome-scale metabolic model of Neisseria sicca: 4 reactions and 3 genes.
The model file names no subsystems; reactions are grouped by the subsystem or pathway that their identifiers have in BiGG, VMH, KEGG or MetaCyc, so a group may be only a fragment of its pathway.
Gene identifiers with a prefix, such as azo:azo1883, appear to be sequence matches in KEGG and can belong to other species.

- 2 Geranylgeranyl diphosphate -> PPi + H+ + Prephytoene diphosphate in the cytosol. Prephytoene-Diphosphate Synthase (EC 2.5.1.32, 2.5.1.99), encoded by azo:azo1883 or nsi:A6J88_08330.
- Prephytoene diphosphate <-> 15-cis-Phytoene + PPi + H+ in the cytosol. Prephytoene-Diphosphate Synthase (EC 2.5.1.32), encoded by azo:azo1883 or nsi:A6J88_08330.
- Prephytoene diphosphate <-> Phytoene + PPi + H+ in the cytosol. PSase (EC 2.5.1.32), encoded by azo:azo1883 or nsi:A6J88_08330.
- Neurosporene + O2 + AH2 <-> Lycopene + 2 H2O + A in the cytosol. Neurosporene, hydrogen-donor:oxygen oxidoreductase (EC 1.3.5.6, 1.3.99.26, 1.3.99.30), encoded by mum:FCL38_01890.

Genes: azo:azo1883, nsi:A6J88_08330, mum:FCL38_01890

Subsystem: Carotenoid biosynthesis